# Metabolic pathways - Thioalkalivibrio sp. K90mix (part 4 of 6)
KEGG pathway tkm01100
Organism: Thioalkalivibrio sp. K90mix (Prokaryotes > Bacteria > other Gammaproteobacteria > Thioalkalivibrio)
Projected from a reference pathway through KEGG orthologs, so not all of it need apply to this organism.

Methionine salvage pathway (module M00034, partly present)
(7) S-Methyl-5-thio-D-ribulose 1-phosphate <=> 2,3-Diketo-5-methylthiopentyl-1-phosphate. S-Methyl-5-thio-D-ribulose 1-phosphate <=> 2,3-Diketo-5-methylthiopentyl-1-phosphate + H2O (R07392, EC 4.2.1.109). Catalysed by methylthioribulose-1-phosphate dehydratase: TK90_1788.
(8) 2,3-Diketo-5-methylthiopentyl-1-phosphate <=> 2-Hydroxy-3-keto-5-methylthiopentenyl-1-phosphate. Reaction R07393. No gene is listed for this step.
(9) 2-Hydroxy-3-keto-5-methylthiopentenyl-1-phosphate <=> 1,2-Dihydroxy-5-(methylthio)pent-1-en-3-one. Reaction R07394. No gene is listed for this step.
- Alternative to steps 8-9: 2,3-Diketo-5-methylthiopentyl-1-phosphate <=> 1,2-Dihydroxy-5-(methylthio)pent-1-en-3-one. 2,3-Diketo-5-methylthiopentyl-1-phosphate + H2O <=> 1,2-Dihydroxy-5-(methylthio)pent-1-en-3-one + Orthophosphate (R07395, EC 3.1.3.77). Catalysed by enolase-phosphatase E1: TK90_1789.
(10) 1,2-Dihydroxy-5-(methylthio)pent-1-en-3-one <=> 4-Methylthio-2-oxobutanoic acid. Reaction R07364. No gene is listed for this step.
(11) 4-Methylthio-2-oxobutanoic acid => L-Methionine. Reaction R07396 or R12507. No gene is listed for this step.

Shikimate pathway, phosphoenolpyruvate + erythrose-4P => chorismate (module M00022, partly present)
(1) Phosphoenolpyruvate + D-Erythrose 4-phosphate <=> 2-Dehydro-3-deoxy-D-arabino-heptonate 7-phosphate. Phosphoenolpyruvate + D-Erythrose 4-phosphate + H2O <=> 2-Dehydro-3-deoxy-D-arabino-heptonate 7-phosphate + Orthophosphate (R01826, EC 2.5.1.54). Catalysed by 3-deoxy-7-phosphoheptulonate synthase: TK90_0379.
(2) 2-Dehydro-3-deoxy-D-arabino-heptonate 7-phosphate <=> 3-Dehydroquinate. 2-Dehydro-3-deoxy-D-arabino-heptonate 7-phosphate <=> 3-Dehydroquinate + Orthophosphate (R03083, EC 4.2.3.4). Catalysed by 3-dehydroquinate synthase: TK90_0268.
(3) 3-Dehydroquinate <=> 3-Dehydroshikimate. 3-Dehydroquinate <=> 3-Dehydroshikimate + H2O (R03084, EC 4.2.1.10). Catalysed by 3-dehydroquinate dehydratase II: TK90_2241.
(4) 3-Dehydroshikimate <=> Shikimate. Shikimate + NADP+ <=> 3-Dehydroshikimate + NADPH + H+ (R02413, EC 1.1.1.25). Catalysed by shikimate dehydrogenase: TK90_2281.
(5) Shikimate <=> Shikimate 3-phosphate. ATP + Shikimate <=> ADP + Shikimate 3-phosphate (R02412, EC 2.7.1.71). Catalysed by shikimate kinase: TK90_0280.
(6) Shikimate 3-phosphate <=> 5-O-(1-Carboxyvinyl)-3-phosphoshikimate. Reaction R03460. No gene is listed for this step.
(7) 5-O-(1-Carboxyvinyl)-3-phosphoshikimate <=> Chorismate. 5-O-(1-Carboxyvinyl)-3-phosphoshikimate <=> Chorismate + Orthophosphate (R01714, EC 4.2.3.5). Catalysed by chorismate synthase: TK90_1740.

Thiamine biosynthesis, prokaryotes, AIR (+ DXP/tyrosine) => TMP/TPP (module M00127, partly present)
(1) Sulfur-carrier protein <=> Adenylyl-[sulfur-carrier protein]. Reaction R07459. No gene is listed for this step.
(2) Adenylyl-[sulfur-carrier protein] <=> Thiocarboxy-[sulfur-carrier protein]. [Enzyme]-S-sulfanylcysteine + Adenylyl-[sulfur-carrier protein] + Reduced acceptor <=> AMP + Thiocarboxy-[sulfur-carrier protein] + [Enzyme]-cysteine + Acceptor (R07461, EC 2.8.1.4). Catalysed by tRNA uracil 4-sulfurtransferase: TK90_1380.
(3) New starting compound: L-Tyrosine <=> Iminoglycine. Reaction R10246. No gene is listed for this step.
(4) 1-Deoxy-D-xylulose 5-phosphate + Iminoglycine + Thiocarboxy-[sulfur-carrier protein] <=> 2-[(2R,5Z)-2-Carboxy-4-methylthiazol-5(2H)-ylidene]ethyl phosphate. 1-Deoxy-D-xylulose 5-phosphate + Iminoglycine + Thiocarboxy-[sulfur-carrier protein] <=> 2-[(2R,5Z)-2-Carboxy-4-methylthiazol-5(2H)-ylidene]ethyl phosphate + Sulfur-carrier protein + 2 H2O (R10247, EC 2.8.1.10). Catalysed by thiazole synthase: TK90_2464.
(5) 2-[(2R,5Z)-2-Carboxy-4-methylthiazol-5(2H)-ylidene]ethyl phosphate <=> 2-(2-Carboxy-4-methylthiazol-5-yl)ethyl phosphate. Reaction R09977. No gene is listed for this step.
(6) New starting compound: Aminoimidazole ribotide <=> 4-Amino-2-methyl-5-(phosphooxymethyl)pyrimidine. Aminoimidazole ribotide + S-Adenosyl-L-methionine <=> 4-Amino-2-methyl-5-(phosphooxymethyl)pyrimidine + 5'-Deoxyadenosine + L-Methionine + Formate + CO (R03472, EC 4.1.99.17). Catalysed by phosphomethylpyrimidine synthase: TK90_0140.
(7) 4-Amino-2-methyl-5-(phosphooxymethyl)pyrimidine <=> 4-Amino-5-hydroxymethyl-2-methylpyrimidine diphosphate. ATP + 4-Amino-2-methyl-5-(phosphooxymethyl)pyrimidine <=> ADP + 4-Amino-5-hydroxymethyl-2-methylpyrimidine diphosphate (R04509, EC 2.7.4.7). Catalysed by hydroxymethylpyrimidine/phosphomethylpyrimidine kinase: TK90_0393.
(8) 4-Amino-5-hydroxymethyl-2-methylpyrimidine diphosphate + 2-(2-Carboxy-4-methylthiazol-5-yl)ethyl phosphate <=> Thiamin monophosphate. 4-Amino-5-hydroxymethyl-2-methylpyrimidine diphosphate + 2-(2-Carboxy-4-methylthiazol-5-yl)ethyl phosphate <=> Thiamin monophosphate + Diphosphate + CO2 (R10712, EC 2.5.1.3). Catalysed by thiamine-phosphate pyrophosphorylase: TK90_0392.
(9) Thiamin monophosphate <=> Thiamin diphosphate. ATP + Thiamin monophosphate <=> ADP + Thiamin diphosphate (R00617, EC 2.7.4.16). Catalysed by thiamine-monophosphate kinase: TK90_1679.

De novo pyrimidine biosynthesis, glutamine (+ PRPP) => UMP (module M00051, partly present)
(1) L-Glutamine <=> Carbamoyl phosphate. 2 ATP + L-Glutamine + HCO3- + H2O <=> 2 ADP + Orthophosphate + L-Glutamate + Carbamoyl phosphate (R00575, EC 6.3.5.5). Catalysed by carbamoyl-phosphate synthase large subunit: TK90_0699; carbamoyl-phosphate synthase small subunit: TK90_0698.
(2) Carbamoyl phosphate <=> N-Carbamoyl-L-aspartate. Carbamoyl phosphate + L-Aspartate <=> Orthophosphate + N-Carbamoyl-L-aspartate (R01397, EC 2.1.3.2). Catalysed by aspartate carbamoyltransferase catalytic subunit: TK90_0031, TK90_2409.
(3) N-Carbamoyl-L-aspartate <=> (S)-Dihydroorotate. (S)-Dihydroorotate + H2O <=> N-Carbamoyl-L-aspartate (R01993, EC 3.5.2.3). Catalysed by dihydroorotase: TK90_1057, TK90_2410.
(4) (S)-Dihydroorotate <=> Orotate. (S)-Dihydroorotate + NAD+ <=> Orotate + H+ + NADH (R01869, EC 1.3.1.14). Catalysed by dihydroorotate dehydrogenase electron transfer subunit: TK90_2411; dihydroorotate dehydrogenase (NAD+) catalytic subunit: TK90_0051.
(5) Orotate + 5-Phospho-alpha-D-ribose 1-diphosphate <=> Orotidine 5'-phosphate. Orotidine 5'-phosphate + Diphosphate <=> Orotate + 5-Phospho-alpha-D-ribose 1-diphosphate (R01870, EC 2.4.2.10). Catalysed by orotate phosphoribosyltransferase: TK90_0071.
(6) Orotidine 5'-phosphate <=> UMP. Orotidine 5'-phosphate <=> UMP + CO2 (R00965, EC 4.1.1.23). Catalysed by orotidine-5'-phosphate decarboxylase: TK90_1217.

Methionine biosynthesis, aspartate => homoserine => methionine (module M00017, partly present)
(1) L-Aspartate <=> 4-Phospho-L-aspartate. Reaction R00480 (TK90_1613), as in step 1 of module M00016.
(2) 4-Phospho-L-aspartate <=> L-Aspartate 4-semialdehyde. Reaction R02291 (TK90_1340), as in step 2 of module M00016.
(3) L-Aspartate 4-semialdehyde <=> L-Homoserine. L-Homoserine + NAD+ <=> L-Aspartate 4-semialdehyde + NADH + H+ (R01773, EC 1.1.1.3). Catalysed by homoserine dehydrogenase: TK90_1281. Alternatively: L-Homoserine + NADP+ <=> L-Aspartate 4-semialdehyde + NADPH + H+ (R01775, EC 1.1.1.3). Catalysed by homoserine dehydrogenase: TK90_1281.
(4) L-Homoserine <=> O-Succinyl-L-homoserine. Succinyl-CoA + L-Homoserine <=> CoA + O-Succinyl-L-homoserine (R01777, EC 2.3.1.46). Catalysed by homoserine O-succinyltransferase/O-acetyltransferase: TK90_2461.
(5) O-Succinyl-L-homoserine <=> L-Cystathionine. Reaction R03260. No gene is listed for this step.
(6) From the product of step 3: L-Homoserine <=> O-Phospho-L-homoserine. Reaction R01771. No gene is listed for this step.
(7) O-Phospho-L-homoserine <=> L-Cystathionine. Reaction R13363. No gene is listed for this step.
(8) L-Cystathionine <=> L-Homocysteine. Reaction R01286. No gene is listed for this step.
(9) L-Homocysteine <=> L-Methionine. 5-Methyltetrahydrofolate + L-Homocysteine <=> Tetrahydrofolate + L-Methionine (R00946, EC 2.1.1.13). Catalysed by 5-methyltetrahydrofolate--homocysteine methyltransferase: TK90_0182.

Pyridoxal phosphate biosynthesis, erythrose-4P => pyridoxal-P (module M00124, partly present)
(1) D-Erythrose 4-phosphate <=> 4-Phospho-D-erythronate. Reaction R01825. No gene is listed for this step.
(2) 4-Phospho-D-erythronate <=> 2-Oxo-3-hydroxy-4-phosphobutanoate. Reaction R04210. No gene is listed for this step.
(3) 2-Oxo-3-hydroxy-4-phosphobutanoate <=> O-Phospho-4-hydroxy-L-threonine. O-Phospho-4-hydroxy-L-threonine + 2-Oxoglutarate <=> 2-Oxo-3-hydroxy-4-phosphobutanoate + L-Glutamate (R05085, EC 2.6.1.52). Catalysed by phosphoserine aminotransferase: TK90_1205.
(4) O-Phospho-4-hydroxy-L-threonine <=> 2-Amino-3-oxo-4-phosphonooxybutyrate. O-Phospho-4-hydroxy-L-threonine + NAD+ <=> 2-Amino-3-oxo-4-phosphonooxybutyrate + NADH + H+ (R05681, EC 1.1.1.262). Catalysed by 4-hydroxythreonine-4-phosphate dehydrogenase: TK90_1979.
(5) 2-Amino-3-oxo-4-phosphonooxybutyrate <=> 3-Amino-2-oxopropyl phosphate. 2-Amino-3-oxo-4-phosphonooxybutyrate <=> 3-Amino-2-oxopropyl phosphate + CO2 (R07406, EC 1.1.1.262). Catalysed by 4-hydroxythreonine-4-phosphate dehydrogenase: TK90_1979.
(6) 3-Amino-2-oxopropyl phosphate <=> Pyridoxine phosphate. 3-Amino-2-oxopropyl phosphate + 1-Deoxy-D-xylulose 5-phosphate <=> Pyridoxine phosphate + Orthophosphate + 2 H2O (R05838, EC 2.6.99.2). Catalysed by pyridoxine 5-phosphate synthase: TK90_1944.
(7) Pyridoxine phosphate <=> Pyridoxal phosphate. Pyridoxine phosphate + Oxygen <=> Hydrogen peroxide + Pyridoxal phosphate (R00278, EC 1.4.3.5). Catalysed by pyridoxamine 5'-phosphate oxidase: TK90_1519.

Pantothenate biosynthesis, valine/L-aspartate => pantothenate (module M00119, partly present)
(1) L-Valine <=> 3-Methyl-2-oxobutanoic acid. Reaction R01214 (TK90_0301), as in step 5 of module M00019.
(2) 3-Methyl-2-oxobutanoic acid <=> 2-Dehydropantoate. 5,10-Methylenetetrahydrofolate + 3-Methyl-2-oxobutanoic acid + H2O <=> Tetrahydrofolate + 2-Dehydropantoate (R01226, EC 2.1.2.11). Catalysed by 3-methyl-2-oxobutanoate hydroxymethyltransferase: TK90_2043.
(3) 2-Dehydropantoate <=> (R)-Pantoate. Reaction R02472. No gene is listed for this step.
(4) New starting compound: L-Aspartate <=> beta-Alanine. L-Aspartate <=> beta-Alanine + CO2 (R00489, EC 4.1.1.11). Catalysed by aspartate 1-decarboxylase: TK90_2041.
(5) (R)-Pantoate + beta-Alanine <=> Pantothenate. ATP + (R)-Pantoate + beta-Alanine <=> AMP + Diphosphate + Pantothenate (R02473, EC 6.3.2.1). Catalysed by pantoate--beta-alanine ligase: TK90_2042.

Adenine ribonucleotide degradation, AMP => Urate (module M00958, partly present)
(1) AMP <=> IMP. Reaction R00181. No gene is listed for this step.
(2) IMP <=> Inosine. IMP + H2O <=> Inosine + Orthophosphate (R01126, EC 3.1.3.5, 3.1.3.-). Catalysed by 5'/3'-nucleotidase: TK90_1288; GMP/IMP 5'-nucleotidase: TK90_2420.
(3) From the substrate of step 1: AMP <=> Adenosine. AMP + H2O <=> Adenosine + Orthophosphate (R00183, EC 3.1.3.5). Catalysed by 5'/3'-nucleotidase: TK90_1288.
(4) Adenosine <=> Inosine. Adenosine + H2O <=> Inosine + Ammonia (R01560, EC 3.5.4.4). Catalysed by purine-nucleoside/S-methyl-5'-thioadenosine phosphorylase / adenosine deaminase: TK90_2033.
(5) Inosine <=> Hypoxanthine. Inosine + Orthophosphate <=> Hypoxanthine + alpha-D-Ribose 1-phosphate (R01863, EC 2.4.2.1). Catalysed by purine-nucleoside/S-methyl-5'-thioadenosine phosphorylase / adenosine deaminase: TK90_2033.
(6) Hypoxanthine <=> Xanthine. Reaction R01768 or R01769. No gene is listed for this step.
(7) Xanthine <=> Urate. Reaction R02103 or R02107. No gene is listed for this step.

Tyrosine biosynthesis, chorismate => HPP => tyrosine (module M00025, partly present)
(1) Chorismate <=> Prephenate (R01715, EC 5.4.99.5). Catalysed by chorismate mutase / prephenate dehydratase: TK90_1207.
(2) Prephenate <=> 3-(4-Hydroxyphenyl)pyruvate. Prephenate + NAD+ <=> 3-(4-Hydroxyphenyl)pyruvate + CO2 + NADH + H+ (R01728, EC 1.3.1.12). Catalysed by prephenate dehydrogenase: TK90_1209.
(3) 3-(4-Hydroxyphenyl)pyruvate <=> L-Tyrosine. L-Tyrosine + 2-Oxoglutarate <=> 3-(4-Hydroxyphenyl)pyruvate + L-Glutamate (R00734, EC 2.6.1.1, 2.6.1.9). Catalysed by aspartate aminotransferase: TK90_1241; histidinol-phosphate aminotransferase: TK90_0377, TK90_1208.

C10-C20 isoprenoid biosynthesis, bacteria (module M00364, partly present)
(1) Dimethylallyl diphosphate + Isopentenyl diphosphate <=> Geranyl diphosphate. Dimethylallyl diphosphate + Isopentenyl diphosphate <=> Diphosphate + Geranyl diphosphate (R01658, EC 2.5.1.1). Catalysed by geranylgeranyl diphosphate synthase, type II: TK90_0416.
(2) Geranyl diphosphate + Isopentenyl diphosphate <=> trans,trans-Farnesyl diphosphate. Geranyl diphosphate + Isopentenyl diphosphate <=> Diphosphate + trans,trans-Farnesyl diphosphate (R02003, EC 2.5.1.10). Catalysed by geranylgeranyl diphosphate synthase, type II: TK90_0416.
(3) trans,trans-Farnesyl diphosphate + Isopentenyl diphosphate <=> Geranylgeranyl diphosphate. trans,trans-Farnesyl diphosphate + Isopentenyl diphosphate <=> Diphosphate + Geranylgeranyl diphosphate (R02061, EC 2.5.1.29). Catalysed by geranylgeranyl diphosphate synthase, type II: TK90_0416.

Methionine degradation (module M00035, partly present)
(1) L-Methionine <=> S-Adenosyl-L-methionine. Reaction R00177 (TK90_2391), as in step 1 of module M00034.
(2) S-Adenosyl-L-methionine <=> S-Adenosyl-L-homocysteine. S-Adenosyl-L-methionine + DNA cytosine <=> S-Adenosyl-L-homocysteine + 5-Methylcytosine in DNA (R04858, EC 2.1.1.37). Catalysed by DNA (cytosine-5)-methyltransferase 1: TK90_2746.
(3) S-Adenosyl-L-homocysteine <=> L-Homocysteine. S-Adenosyl-L-homocysteine + H2O <=> Adenosine + L-Homocysteine (R00192, EC 3.13.2.1). Catalysed by adenosylhomocysteinase: TK90_2392.
(4) L-Serine + L-Homocysteine <=> L-Cystathionine. Reaction R01290. No gene is listed for this step.

C1-unit interconversion, prokaryotes (module M00140, partly present)
(1) Tetrahydrofolate <=> 5,10-Methylenetetrahydrofolate. Reaction R00945 (TK90_1887), as in step 1 of module M00346.
(2) 5,10-Methylenetetrahydrofolate <=> 5,10-Methenyltetrahydrofolate. 5,10-Methylenetetrahydrofolate + NADP+ <=> 5,10-Methenyltetrahydrofolate + NADPH (R01220, EC 1.5.1.5). Catalysed by methylenetetrahydrofolate dehydrogenase (NADP+) / methenyltetrahydrofolate cyclohydrolase: TK90_0603.
(3) 5,10-Methenyltetrahydrofolate <=> 10-Formyltetrahydrofolate. 5,10-Methenyltetrahydrofolate + H2O <=> 10-Formyltetrahydrofolate + H+ (R01655, EC 3.5.4.9). Catalysed by methylenetetrahydrofolate dehydrogenase (NADP+) / methenyltetrahydrofolate cyclohydrolase: TK90_0603.
(4) 10-Formyltetrahydrofolate <=> Tetrahydrofolate. Reaction R00943. No gene is listed for this step.

Isoleucine biosynthesis, pyruvate => 2-oxobutanoate (module M00535, partly present)
(1) Pyruvate <=> (R)-2-Methylmalate. Reaction R07399. No gene is listed for this step.
(2) (R)-2-Methylmalate <=> 2-Methylmaleate. (R)-2-Methylmalate <=> 2-Methylmaleate + H2O (R03896, EC 4.2.1.35). Catalysed by 3-isopropylmalate/(R)-2-methylmalate dehydratase large subunit: TK90_1343; 3-isopropylmalate/(R)-2-methylmalate dehydratase small subunit: TK90_1342.
(3) 2-Methylmaleate <=> D-erythro-3-Methylmalate. 2-Methylmaleate + H2O <=> D-erythro-3-Methylmalate (R03898, EC 4.2.1.35). Catalysed by 3-isopropylmalate/(R)-2-methylmalate dehydratase large subunit: TK90_1343; 3-isopropylmalate/(R)-2-methylmalate dehydratase small subunit: TK90_1342.
(4) D-erythro-3-Methylmalate <=> 2-Oxobutanoate. 2-Oxobutanoate + CO2 + NADH + H+ <=> D-erythro-3-Methylmalate + NAD+ (R00994, EC 1.1.1.85). Catalysed by 3-isopropylmalate dehydrogenase: TK90_1341.

Thiamine salvage pathway, HMP/HET => TMP (module M00899, partly present)
(1) 5-(2-Hydroxyethyl)-4-methylthiazole <=> 4-Methyl-5-(2-phosphooxyethyl)thiazole. Reaction R04448. No gene is listed for this step.
(2) New starting compound: 4-Amino-5-hydroxymethyl-2-methylpyrimidine <=> 4-Amino-2-methyl-5-(phosphooxymethyl)pyrimidine. ATP + 4-Amino-5-hydroxymethyl-2-methylpyrimidine <=> ADP + 4-Amino-2-methyl-5-(phosphooxymethyl)pyrimidine (R03471, EC 2.7.1.49). Catalysed by hydroxymethylpyrimidine/phosphomethylpyrimidine kinase: TK90_0393.
(3) 4-Amino-2-methyl-5-(phosphooxymethyl)pyrimidine <=> 4-Amino-5-hydroxymethyl-2-methylpyrimidine diphosphate. Reaction R04509 (TK90_0393), as in step 7 of module M00127.
(4) 4-Amino-5-hydroxymethyl-2-methylpyrimidine diphosphate + 4-Methyl-5-(2-phosphooxyethyl)thiazole <=> Thiamin monophosphate. 4-Amino-5-hydroxymethyl-2-methylpyrimidine diphosphate + 4-Methyl-5-(2-phosphooxyethyl)thiazole <=> Diphosphate + Thiamin monophosphate (R03223, EC 2.5.1.3). Catalysed by thiamine-phosphate pyrophosphorylase: TK90_0392.

Serine biosynthesis, glycerate-3P => serine (module M00020, partly present)
(1) 3-Phospho-D-glycerate <=> 3-Phosphonooxypyruvate. 3-Phospho-D-glycerate + NAD+ <=> 3-Phosphonooxypyruvate + NADH + H+ (R01513, EC 1.1.1.95). Catalysed by D-3-phosphoglycerate dehydrogenase / 2-oxoglutarate reductase: TK90_1206.
(2) 3-Phosphonooxypyruvate <=> O-Phospho-L-serine. O-Phospho-L-serine + 2-Oxoglutarate <=> 3-Phosphonooxypyruvate + L-Glutamate (R04173, EC 2.6.1.52). Catalysed by phosphoserine aminotransferase: TK90_1205.
(3) O-Phospho-L-serine <=> L-Serine. Reaction R00582. No gene is listed for this step.

Dissimilatory sulfate reduction, sulfate => H2S (module M00596, partly present)
(1) Sulfate <=> Adenylyl sulfate. ATP + Sulfate <=> Diphosphate + Adenylyl sulfate (R00529, EC 2.7.7.4). Catalysed by sulfate adenylyltransferase: TK90_0062.
(2) Adenylyl sulfate <=> Sulfite. AMP + Sulfite + FAD <=> Adenylyl sulfate + FADH2 (R08553, EC 1.8.99.2). Catalysed by adenylylsulfate reductase, subunit A: TK90_0065; adenylylsulfate reductase, subunit B: TK90_0064.
(3) Sulfite <=> Protein-trisulfide. Reaction R00861. No gene is listed for this step.
(4) Protein-trisulfide <=> Hydrogen sulfide. Reaction R13227. No gene is listed for this step.

Glycogen degradation, glycogen => glucose-6P (module M00855, partly present)
(1) Starch <=> D-Glucose 1-phosphate. Starch + Orthophosphate <=> Amylose + D-Glucose 1-phosphate (R02111, EC 2.4.1.1). Catalysed by glycogen phosphorylase: TK90_0176; 4-alpha-glucanotransferase: TK90_1527.
(2) D-Glucose 1-phosphate <=> D-Glucose 6-phosphate (R08639, EC 5.4.2.2). Catalysed by phosphoglucomutase: TK90_0742; phosphomannomutase / phosphoglucomutase: TK90_1093.

Guanine ribonucleotide degradation, GMP => Urate (module M00959, partly present)
(1) GMP <=> Guanosine. GMP + H2O <=> Guanosine + Orthophosphate (R01227, EC 3.1.3.5, 3.1.3.-). Catalysed by 5'/3'-nucleotidase: TK90_1288; GMP/IMP 5'-nucleotidase: TK90_2420.
(2) Guanosine <=> Guanine. Guanosine + Orthophosphate <=> Guanine + alpha-D-Ribose 1-phosphate (R02147, EC 2.4.2.1). Catalysed by purine-nucleoside/S-methyl-5'-thioadenosine phosphorylase / adenosine deaminase: TK90_2033.
(3) Guanine <=> Xanthine. Reaction R01676. No gene is listed for this step.
(4) Xanthine <=> Urate. Reaction R02103 or R02107. No gene is listed for this step.

GDP-DDmanHep biosynthesis, sedoheptulose-7P => GDP-DDmanHep (module M01028, partly present)
(1) Sedoheptulose 7-phosphate <=> D-glycero-alpha-D-manno-Heptose 7-phosphate (R09769, EC 5.3.1.28). Catalysed by D-sedoheptulose 7-phosphate isomerase: TK90_0321.
(2) D-glycero-alpha-D-manno-Heptose 7-phosphate <=> D-glycero-alpha-D-manno-Heptose 1,7-bisphosphate. Reaction R09770. No gene is listed for this step.
(3) D-glycero-alpha-D-manno-Heptose 1,7-bisphosphate <=> D-glycero-alpha-D-manno-Heptose 1-phosphate. D-glycero-alpha-D-manno-Heptose 1,7-bisphosphate + H2O <=> D-glycero-alpha-D-manno-Heptose 1-phosphate + Orthophosphate (R09771, EC 3.1.3.83). Catalysed by D-glycero-D-manno-heptose 1,7-bisphosphate phosphatase: TK90_0322.
(4) D-glycero-alpha-D-manno-Heptose 1-phosphate <=> GDP-D-glycero-alpha-D-manno-heptose. Reaction R09772. No gene is listed for this step.

UDP-GalNAcA biosynthesis, UDP-GlcNAc => UDP-GalNAcA (module M01036, partly present)
(1) UDP-N-acetyl-alpha-D-glucosamine <=> UDP-N-acetyl-2-amino-2-deoxy-D-glucuronate. UDP-N-acetyl-alpha-D-glucosamine + 2 NAD+ + H2O <=> UDP-N-acetyl-2-amino-2-deoxy-D-glucuronate + 2 NADH + 2 H+ (R00421, EC 1.1.1.136). Catalysed by UDP-N-acetyl-D-glucosamine/UDP-N-acetyl-D-galactosamine dehydrogenase: TK90_0611, TK90_1550, TK90_2543.
(2) UDP-N-acetyl-2-amino-2-deoxy-D-glucuronate <=> UDP-N-acetyl-D-galactosaminuronic acid. Reaction R08706. No gene is listed for this step.
(3) From the substrate of step 1: UDP-N-acetyl-alpha-D-glucosamine <=> UDP-N-acetyl-D-galactosamine. Reaction R00418. No gene is listed for this step.
(4) UDP-N-acetyl-D-galactosamine <=> UDP-N-acetyl-D-galactosaminuronic acid. UDP-N-acetyl-D-galactosamine + 2 NAD+ + H2O <=> UDP-N-acetyl-D-galactosaminuronic acid + 2 NADH + 2 H+ (R06894, EC 1.1.1.-). Catalysed by UDP-N-acetyl-D-glucosamine/UDP-N-acetyl-D-galactosamine dehydrogenase: TK90_0611, TK90_1550, TK90_2543.

GDP-Man biosynthesis, Man => GDP-Man (module M01015, partly present)
(1) D-Mannose <=> D-Mannose 6-phosphate. Reaction R01326. No gene is listed for this step.
(2) D-Mannose 6-phosphate <=> D-Mannose 1-phosphate (R01818, EC 5.4.2.8). Catalysed by phosphomannomutase / phosphoglucomutase: TK90_1093.
(3) D-Mannose 1-phosphate <=> GDP-mannose. GTP + D-Mannose 1-phosphate <=> Diphosphate + GDP-mannose (R00885, EC 2.7.7.13). Catalysed by mannose-1-phosphate guanylyltransferase: TK90_1094.

Further reactions
- Propenoyl-CoA <=> Propanoyl-CoA. Propanoyl-CoA + NADP+ <=> Propenoyl-CoA + NADPH + H+ (R00919, EC 1.3.1.-). Catalysed by acrylyl-CoA reductase (NADPH): TK90_1379.
- 7,9,12-Octaketide intermediate 3 <=> Octaketide bicyclic intermediate. 7,9,12-Octaketide intermediate 3 <=> Octaketide bicyclic intermediate + H2O (R09305, EC 4.-.-.-). Catalysed by cyclase: TK90_1033.
- 2-Hydroxy-2,4-pentadienoate <=> 4-Hydroxy-2-oxopentanoate. 2-Hydroxy-2,4-pentadienoate + H2O <=> 4-Hydroxy-2-oxopentanoate (R02601, EC 4.2.1.80). Catalysed by 2-keto-4-pentenoate hydratase: TK90_1671.
- 2-Oxoglutarate <=> L-Glutamate. L-Glutamate + NADP+ + H2O <=> 2-Oxoglutarate + Ammonia + NADPH + H+ (R00248, EC 1.4.1.13). Catalysed by glutamate synthase (NADPH) large chain: TK90_0265; glutamate synthase (NADPH) small chain: TK90_0271.
- Geranylgeranyl diphosphate <=> Prephytoene diphosphate. 2 Geranylgeranyl diphosphate <=> Diphosphate + Prephytoene diphosphate (R02065, EC 2.5.1.32). Catalysed by 15-cis-phytoene synthase: TK90_1512.
- Prephytoene diphosphate <=> 15-cis-Phytoene. Prephytoene diphosphate <=> Diphosphate + 15-cis-Phytoene (R04218, EC 2.5.1.32). Catalysed by 15-cis-phytoene synthase: TK90_1512.
- trans-Anhydromevalonate 5-phosphate <=> Isopentenyl phosphate. trans-Anhydromevalonate 5-phosphate <=> Isopentenyl phosphate + CO2 (R12895, EC 4.1.1.126). Catalysed by flavin prenyltransferase: TK90_0360.
- alpha-D-Glucose 6-phosphate <=> beta-D-Glucose 6-phosphate (R02739, EC 5.3.1.9). Catalysed by glucose-6-phosphate isomerase: TK90_2119.
- D-Ribulose 1,5-bisphosphate <=> 2-Phosphoglycolate + 3-Phospho-D-glycerate. D-Ribulose 1,5-bisphosphate + Oxygen <=> 3-Phospho-D-glycerate + 2-Phosphoglycolate (R03140, EC 4.1.1.39). Catalysed by ribulose-bisphosphate carboxylase large chain: TK90_0858; ribulose-bisphosphate carboxylase small chain: TK90_0859.
- 2-Phosphoglycolate <=> Glycolate. 2-Phosphoglycolate + H2O <=> Glycolate + Orthophosphate (R01334, EC 3.1.3.18). Catalysed by phosphoglycolate phosphatase: TK90_1192, TK90_2363.
- Glycolate + Oxygen <=> Glyoxylate + Hydrogen peroxide (R00475, EC 1.1.3.15). Catalysed by glycolate dehydrogenase FAD-linked subunit: TK90_0997; glycolate dehydrogenase FAD-binding subunit: TK90_1893; glycolate dehydrogenase iron-sulfur subunit: TK90_1894, TK90_2310.
- Glyoxylate + L-Glutamate <=> 2-Oxoglutarate + Glycine. Glycine + 2-Oxoglutarate <=> Glyoxylate + L-Glutamate (R00372, EC 2.6.1.44). Catalysed by alanine-glyoxylate transaminase / serine-glyoxylate transaminase / serine-pyruvate transaminase: TK90_1895.
- Glyoxylate <=> Glycine. L-Alanine + Glyoxylate <=> Pyruvate + Glycine (R00369, EC 2.6.1.44). Catalysed by alanine-glyoxylate transaminase / serine-glyoxylate transaminase / serine-pyruvate transaminase: TK90_1895.
- D-Ribulose 1-phosphate <=> Glycerone phosphate. D-Ribulose 1-phosphate <=> Glycerone phosphate + Glycolaldehyde (R12696, EC 4.1.2.17). Catalysed by L-fuculose-phosphate aldolase: TK90_1224.
- 1,4-Dihydroxy-2-naphthoate + all-trans-Polyprenyl diphosphate <=> Demethylmenaquinol. all-trans-Polyprenyl diphosphate + 1,4-Dihydroxy-2-naphthoate <=> Demethylmenaquinol + Diphosphate + CO2 (R10757, EC 2.5.1.74). Catalysed by 1,4-dihydroxy-2-naphthoate polyprenyltransferase: TK90_1408.
- Demethylmenaquinol <=> Menaquinol. Demethylmenaquinol + S-Adenosyl-L-methionine <=> Menaquinol + S-Adenosyl-L-homocysteine (R09736, EC 2.1.1.163). Catalysed by demethylmenaquinone methyltransferase / 2-methoxy-6-polyprenyl-1,4-benzoquinol methylase: TK90_0103, TK90_1055.
- trans-Cinnamate <=> cis-3-(3-Carboxyethenyl)-3,5-cyclohexadiene-1,2-diol. trans-Cinnamate + Oxygen + NADH + H+ <=> cis-3-(3-Carboxyethenyl)-3,5-cyclohexadiene-1,2-diol + NAD+ (R06783, EC 1.14.12.19). Catalysed by 3-phenylpropionate/trans-cinnamate dioxygenase ferredoxin component: TK90_1586.
- Coproporphyrin III <=> Fe-coproporphyrin III. Fe-coproporphyrin III + 2 H+ <=> Coproporphyrin III + Fe2+ (R11329, EC 4.99.1.9). Catalysed by protoporphyrin/coproporphyrin ferrochelatase: TK90_0253.
- (Z)-But-2-ene-1,2,3-tricarboxylate <=> (2S,3R)-3-Hydroxybutane-1,2,3-tricarboxylate. (2S,3R)-3-Hydroxybutane-1,2,3-tricarboxylate <=> (Z)-But-2-ene-1,2,3-tricarboxylate + H2O (R04425, EC 4.2.1.99). Catalysed by aconitate hydratase A / 2-methylisocitrate dehydratase: TK90_1268.
- L-Leucine <=> 4-Methyl-2-oxopentanoate. L-Leucine + 2-Oxoglutarate <=> 4-Methyl-2-oxopentanoate + L-Glutamate (R01090, EC 2.6.1.42). Catalysed by branched-chain amino acid aminotransferase: TK90_0301.
- Oxaloacetate <=> L-Aspartate. L-Aspartate + 2-Oxoglutarate <=> Oxaloacetate + L-Glutamate (R00355, EC 2.6.1.1). Catalysed by aspartate aminotransferase: TK90_1241.
- Coenzyme M 7-mercaptoheptanoylthreonine-phosphate heterodisulfide <=> Coenzyme B + Coenzyme M. Coenzyme B + Coenzyme M + 2 Oxidized ferredoxin <=> Coenzyme M 7-mercaptoheptanoylthreonine-phosphate heterodisulfide + 2 Reduced ferredoxin + 2 H+ (R11931, EC 1.8.7.3). Catalysed by heterodisulfide reductase subunit A2: TK90_0634; heterodisulfide reductase subunit B2: TK90_0633, TK90_0637; heterodisulfide reductase subunit C2: TK90_0632, TK90_0636.
- Coenzyme M 7-mercaptoheptanoylthreonine-phosphate heterodisulfide <=> Coenzyme B + Coenzyme M. Coenzyme B + Coenzyme M + 2 Coenzyme F420 + 2 Reduced ferredoxin + 2 H+ <=> Coenzyme M 7-mercaptoheptanoylthreonine-phosphate heterodisulfide + 2 Reduced coenzyme F420 + 2 Oxidized ferredoxin (R11928, EC 1.8.98.4). Catalysed by heterodisulfide reductase subunit A2: TK90_0634; heterodisulfide reductase subunit B2: TK90_0633, TK90_0637; heterodisulfide reductase subunit C2: TK90_0632, TK90_0636.
- Coenzyme M 7-mercaptoheptanoylthreonine-phosphate heterodisulfide <=> Coenzyme B + Coenzyme M. Coenzyme B + Coenzyme M + 2 Reduced ferredoxin + 2 H+ <=> Coenzyme M 7-mercaptoheptanoylthreonine-phosphate heterodisulfide + 2 Oxidized ferredoxin + 2 Hydrogen (R11943, EC 1.8.98.5). Catalysed by heterodisulfide reductase subunit A2: TK90_0634; heterodisulfide reductase subunit B2: TK90_0633, TK90_0637; heterodisulfide reductase subunit C2: TK90_0632, TK90_0636.
- Coenzyme M 7-mercaptoheptanoylthreonine-phosphate heterodisulfide <=> Coenzyme B + Coenzyme M. Coenzyme B + Coenzyme M + 2 Reduced ferredoxin + 2 CO2 + 2 H+ <=> Coenzyme M 7-mercaptoheptanoylthreonine-phosphate heterodisulfide + 2 Oxidized ferredoxin + 2 Formate (R11944, EC 1.8.98.6). Catalysed by heterodisulfide reductase subunit A2: TK90_0634; heterodisulfide reductase subunit B2: TK90_0633, TK90_0637; heterodisulfide reductase subunit C2: TK90_0632, TK90_0636.
- Anthraniloyl-CoA <=> 2-Methylquinolin-4-ol. Anthraniloyl-CoA + 2 Malonyl-CoA <=> 2-Methylquinolin-4-ol + 3 CO2 + 3 CoA (R12049, EC 2.3.1.-). Catalysed by acyl carrier protein: TK90_0482, TK90_1258, TK90_2521.
- Indoleglycerol phosphate <=> Indole. Indoleglycerol phosphate <=> Indole + D-Glyceraldehyde 3-phosphate (R02340, EC 4.2.1.20). Catalysed by tryptophan synthase alpha chain: TK90_1333; tryptophan synthase beta chain: TK90_1334, TK90_1358.
- Nitrite <=> Nitric oxide. Nitric oxide + H2O + Ferricytochrome c <=> Nitrite + Ferrocytochrome c + H+ (R00783, EC 1.7.2.1). Catalysed by nitrite reductase (NO-forming): TK90_1652.
- Nitrite <=> Nitric oxide. Nitric oxide + H2O + Oxidized azurin <=> Nitrite + Reduced azurin + H+ (R00785, EC 1.7.2.1). Catalysed by nitrite reductase (NO-forming): TK90_1652.
- Acetate <=> Acetyl-CoA. ATP + Acetate + CoA <=> AMP + Diphosphate + Acetyl-CoA (R00235, EC 6.2.1.1). Catalysed by acetyl-CoA synthetase: TK90_1868.
- 5,10-Methylenetetrahydrofolate <=> 5-Methyltetrahydrofolate. 5-Methyltetrahydrofolate + NAD+ <=> 5,10-Methylenetetrahydrofolate + NADH + H+ (R07168, EC 1.5.1.54). Catalysed by methylenetetrahydrofolate reductase (NADH): TK90_2393.
- Thiamin monophosphate <=> Thiamine. Thiamin monophosphate + H2O <=> Thiamine + Orthophosphate (R02135, EC 3.1.3.100). Catalysed by ribosome biogenesis GTPase / thiamine phosphate phosphatase: TK90_1850.
- 3-Ureidopropionate <=> beta-Alanine. 3-Ureidopropionate + H2O <=> beta-Alanine + CO2 + Ammonia (R00905, EC 3.5.1.6). Catalysed by beta-ureidopropionase / N-carbamoyl-L-amino-acid hydrolase: TK90_0027.
- (R)-3-Ureidoisobutyrate <=> (R)-3-Amino-2-methylpropanoate. (R)-3-Ureidoisobutyrate + H2O <=> (R)-3-Amino-2-methylpropanoate + CO2 + Ammonia (R04666, EC 3.5.1.6). Catalysed by beta-ureidopropionase / N-carbamoyl-L-amino-acid hydrolase: TK90_0027.
- L-Threonine <=> 2-Oxobutanoate. L-Threonine <=> 2-Oxobutanoate + Ammonia (R00996, EC 4.3.1.19). Catalysed by threonine dehydratase: TK90_0549.
- 7,8-Dihydroneopterin 3'-triphosphate <=> 6-Pyruvoyltetrahydropterin. 7,8-Dihydroneopterin 3'-triphosphate <=> 6-Pyruvoyltetrahydropterin + Triphosphate (R04286, EC 4.2.3.12). Catalysed by 6-pyruvoyltetrahydropterin/6-carboxytetrahydropterin synthase: TK90_0414.
- L-Serine <=> O-Acetyl-L-serine. L-Serine + Acetyl-CoA <=> O-Acetyl-L-serine + CoA (R00586, EC 2.3.1.30). Catalysed by serine O-acetyltransferase: TK90_0828.
- Ammonia <=> L-Glutamine. ATP + L-Glutamate + Ammonia <=> ADP + Orthophosphate + L-Glutamine (R00253, EC 6.3.1.2). Catalysed by glutamine synthetase: TK90_2577.
- (2R)-3-Sulfolactate <=> 3-Sulfopyruvate. (2R)-3-Sulfolactate + NAD+ <=> 3-Sulfopyruvate + NADH + H+ (R07136, EC 1.1.1.37). Catalysed by malate dehydrogenase: TK90_2377.
- O-Phospho-L-homoserine <=> L-Threonine. O-Phospho-L-homoserine + H2O <=> L-Threonine + Orthophosphate (R01466, EC 4.2.3.1). Catalysed by threonine synthase: TK90_1280.
- 4'-Dephosphorylated 1-PEtN-KDO-lipid A <=> H. pylori KDO-lipid A. 4'-Dephosphorylated 1-PEtN-KDO-lipid A + H2O <=> H. pylori KDO-lipid A + (R)-3-(Tetradecanoyloxy)hexadecanoic acid (R12204, EC 3.1.1.-). Catalysed by lipid A 3-O-deacylase: TK90_2256.
- L-Serine <=> Pyruvate. L-Serine <=> Pyruvate + Ammonia (R00220, EC 4.3.1.19). Catalysed by threonine dehydratase: TK90_0549.
